Lysine degradation in Butyrivibrio proteoclasticus (strain ATCC 51982 / DSM 14932 / B316)
Subsystem of Path2Models BMID000000141921, a genome-scale metabolic model of Butyrivibrio proteoclasticus (strain ATCC 51982 / DSM 14932 / B316). It holds 7 reactions and 7 genes.
The model assigns no subsystems; reactions are grouped by the KEGG pathway of their KEGG reaction, so a group may be only a fragment of its pathway. Arrows are two-way because the pipeline did not curate directions.

reaction | equation | compartment | EC | gene rule | PMID
Acetyl-CoA:acetyl-CoA C-acetyltransferase | CoA + acetoacetyl-CoA(4-) <=> 2 acetyl-CoA(4-) | intracellular | 2.3.1.16, 2.3.1.9 | bpr_I2475 or bpr_I2488 | -
N6-(L-1,3-Dicarboxypropyl)-L-lysine:NADP+ oxidoreductase (L-lysine-forming) | H2O + L-saccharopine + NADP(+) <=> H(+) + 2-oxoglutarate + NADPH + L-lysinium(1+) | intracellular | 1.5.1.7, 1.5.1.8 | bpr_I1198 | -
N6-(L-1,3-Dicarboxypropyl)-L-lysine:NAD+ oxidoreductase (L-lysine-forming) | H2O + L-saccharopine + NAD(+) <=> H(+) + NADH(2-) + 2-oxoglutarate + L-lysinium(1+) | intracellular | 1.5.1.7 | bpr_I1198 | -
4-Trimethylammoniobutanal:NAD+ 1-oxidoreductase | H2O + NAD(+) + 4-trimethylammoniobutanal <=> 2 H(+) + NADH(2-) + 4-(trimethylammonio)butanoate | intracellular | 1.2.1.3, 1.2.1.47 | bpr_I1005 | -
Butanoyl-CoA:(acceptor) 2,3-oxidoreductase | H(+) + NADH(2-) + crotonoyl-CoA(4-) <=> butanoyl-CoA + NAD(+) | intracellular | 1.3.1.44, 1.3.8.1, 1.3.99.2 | bpr_I2485 | -
(S)-3-Hydroxybutanoyl-CoA:NAD+ oxidoreductase | H(+) + NADH(2-) + acetoacetyl-CoA(4-) <=> (S)-3-hydroxybutanoyl-CoA(4-) + NAD(+) | intracellular | 1.1.1.157, 1.1.1.211, 1.1.1.35 | bpr_I2486 | -
(S)-3-Hydroxybutanoyl-CoA hydro-lyase | H2O + crotonoyl-CoA(4-) <=> (S)-3-hydroxybutanoyl-CoA(4-) | intracellular | 4.2.1.-, 4.2.1.116, 4.2.1.17, 4.2.1.55 | bpr_I2487 | -

Genes: bpr_I2475, bpr_I2488, bpr_I1198, bpr_I1005, bpr_I2485, bpr_I2486, bpr_I2487